One subsystem of Path2Models BMID000000141200, a genome-scale metabolic model of Methanosarcina barkeri (strain Fusaro / DSM 804): 15 reactions and 17 genes.
The model assigns no subsystems; reactions are grouped by the KEGG pathway of their KEGG reaction, so a group may be only a fragment of its pathway. Arrows are two-way because the pipeline did not curate directions.

reaction | equation | compartment | EC | gene rule | PMID
D-fructose-1,6-bisphosphate D-glyceraldehyde-3-phosphate-lyase (glycerone-phosphate-forming) | D-fructofuranose 1,6-bisphosphate(4-) <=> D-glyceraldehyde 3-phosphate + glycerone phosphate | intracellular | 4.1.2.13 | Mbar_A0176 or Mbar_A0753 or Mbar_A0920 or Mbar_A2224 | -
D-glyceraldehyde 3-phosphate:NADP+ oxidoreductase | H2O + NADP(+) + D-glyceraldehyde 3-phosphate <=> 2 H(+) + 3-phospho-D-glycerate + NADPH | intracellular | 1.2.1.9 | Mbar_A0696 | -
D-Fructose-1,6-bisphosphate 1-phosphohydrolase | H2O + D-fructofuranose 1,6-bisphosphate(4-) <=> beta-D-fructofuranose 6-phosphate(2-) + phosphate | intracellular | 3.1.3.11 | Mbar_A1836 or Mbar_A2004 or Mbar_A2005 | -
alpha-D-Glucose 6-phosphate ketol-isomerase | beta-D-fructofuranose 6-phosphate(2-) <=> alpha-D-glucose 6-phosphate(2-) | intracellular | 5.3.1.9 | Mbar_A1750 | -
alpha-D-Glucose 6-phosphate ketol-isomerase | alpha-D-glucose 6-phosphate(2-) <=> beta-D-glucose 6-phosphate(2-) | intracellular | 5.1.3.15, 5.3.1.9 | Mbar_A1750 | -
ADP:D-fructose-6-phosphate 1-phosphotransferase | H(+) + AMP + D-fructofuranose 1,6-bisphosphate(4-) <=> ADP + beta-D-fructofuranose 6-phosphate(2-) | intracellular | 2.7.1.146 | Mbar_A2004 or Mbar_A2005 or Mbar_A1836 | -
D-arabino-hex-3-ulose-6-phosphate isomerase | beta-D-fructofuranose 6-phosphate(2-) <=> D-arabino-hex-3-ulose 6-phosphate(2-) | intracellular | 5.3.1.27 | Mbar_A1170 or Mbar_A3132 | -
D-arabino-hex-3-ulose-6-phosphate formaldehyde-lyase (D-ribulose-5-phosphate-forming) | D-ribulose 5-phosphate(2-) + formaldehyde <=> D-arabino-hex-3-ulose 6-phosphate(2-) | intracellular | 4.1.2.-, 4.1.2.43 | Mbar_A0935 or Mbar_A1170 | -
ATP:D-fructose-6-phosphate 1-phosphotransferase | H(+) + D-fructofuranose 1,6-bisphosphate(4-) + ADP <=> ATP + beta-D-fructofuranose 6-phosphate(2-) | intracellular | 2.7.1.11 | Mbar_A1836 or Mbar_A2004 or Mbar_A2005 | -
R02750 | H(+) + 2-deoxy-D-ribofuranose 5-phosphate(2-) + ADP <=> ATP + Deoxyribose | intracellular | 2.7.1.15 | Mbar_A2903 | -
ATP:D-ribose-5-phosphate diphosphotransferase | H(+) + AMP + 5-phosphoribosyl diphosphate <=> ATP + D-ribose 5-phosphate | intracellular | 2.7.6.1 | Mbar_A0363 | -
ATP:D-ribose 5-phosphotransferase | H(+) + ADP + D-ribose 5-phosphate <=> ATP + beta-D-ribose | intracellular | 2.7.1.15 | Mbar_A2903 | -
D-ribose-5-phosphate aldose-ketose-isomerase | D-ribulose 5-phosphate(2-) <=> D-ribose 5-phosphate | intracellular | 5.3.1.20, 5.3.1.6 | Mbar_A3172 | -
D-Ribose 1,5-phosphomutase | alpha-D-ribose 1-phosphate(2-) <=> D-ribose 5-phosphate | intracellular | 5.4.2.2, 5.4.2.7 | Mbar_A0721 or Mbar_A2225 | -
glyceraldehyde ferredoxin oxidoreductase | H(+) + reduced ferredoxin + D-glycerate <=> oxidized ferredoxin + H2O + D-glyceraldehyde | intracellular | 1.2.7.5 | Mbar_A0696 | -

Subsystem: Pentose phosphate pathway